One subsystem of Path2Models BMID000000142095, a genome-scale metabolic model of Lactobacillus helveticus R0052: 5 reactions and 6 genes.
The model assigns no subsystems; reactions are grouped by the KEGG pathway of their KEGG reaction, so a group may be only a fragment of its pathway. Arrows are two-way because the pipeline did not curate directions.

reaction | equation | compartment | EC | gene rule | PMID
R07765 | H(+) + NADH(2-) + (2E)-Octadecenoyl-[acp] <-> Octadecanoyl-[acyl-carrier protein] + NAD(+) | intracellular | 1.3.1.93 | R0052_10980 | -
R07764 | H2O + (2E)-Octadecenoyl-[acp] <-> 3-Hydroxyoctadecanoyl-[acp] | intracellular | 4.2.1.134 | R0052_11000 or R0052_11040 | -
R07763 | H(+) + 3-Oxostearoyl-[acp] + NADPH <-> 3-Hydroxyoctadecanoyl-[acp] + NADP(+) | intracellular | 1.1.1.100 | R0052_08430 or R0052_11015 | -
R07759 | H(+) + 3-oxooctadecanoyl-CoA(4-) + NADPH <-> 3-hydroxyoctadecanoyl-CoA(4-) + NADP(+) | intracellular | 1.1.1.-, 1.1.1.211, 1.1.1.330 | R0052_08430 or R0052_11015 | -
R07762 | CO(2) + 3-Oxostearoyl-[acp] + holo-[acyl-carrier protein] <-> carboxyacetyl-[acyl-carrier protein] + palmitoyl-[acyl-carrier protein] | intracellular | 2.3.1.179, 2.3.1.199, 2.3.1.41 | R0052_11010 | -

Subsystem: Biosynthesis of unsaturated fatty acids